Pathway: Glycerophospholipid metabolism - Mycobacterium tuberculosis CCDC5079
KEGG pathway mtur00564
Organism: Mycobacterium tuberculosis CCDC5079 (Prokaryotes > Bacteria > Actinomycetota > Mycobacterium)
Genes are placed on KEGG's reference pathway by orthology. The organism may not use every step.
Class: Metabolism > Lipid metabolism

Phosphatidylethanolamine (PE) biosynthesis, PA => PS => PE (module M00093, complete in this genome):
1) Phosphatidate => CDP-diacylglycerol. CTP + Phosphatidate <=> Diphosphate + CDP-diacylglycerol (R01799, EC 2.7.7.41). Catalysed by phosphatidate cytidylyltransferase: cdsA (CFBS_3038).
2) CDP-diacylglycerol => Phosphatidylserine. CDP-diacylglycerol + L-Serine <=> CMP + Phosphatidylserine (R01800, EC 2.7.8.8). Catalysed by CDP-diacylglycerol---serine O-phosphatidyltransferase: pssA (CFBS_0453).
3) Phosphatidylserine => Phosphatidylethanolamine. Phosphatidylserine <=> Phosphatidylethanolamine + CO2 (R02055, EC 4.1.1.65). Catalysed by phosphatidylserine decarboxylase: psd (CFBS_0454).

Further reactions:
  1,2-Diacyl-sn-glycerol => Phosphatidate. ATP + 1,2-Diacyl-sn-glycerol <=> ADP + Phosphatidate (R02240, EC 2.7.1.107). Catalysed by diacylglycerol kinase (ATP): CFBS_2385.
  Phosphatidylcholine => Choline phosphate + 1,2-Diacyl-sn-glycerol. Phosphatidylcholine + H2O <=> 1,2-Diacyl-sn-glycerol + Choline phosphate (R01312, EC 3.1.4.3). Catalysed by phospholipase C: plcC (CFBS_2487), plcB (CFBS_2488), plcA (CFBS_2489).
  sn-Glycero-3-phosphocholine => sn-Glycerol 3-phosphate + Choline. sn-Glycero-3-phosphocholine + H2O <=> Choline + sn-Glycerol 3-phosphate (R01030, EC 3.1.4.46). Catalysed by glycerophosphoryl diester phosphodiesterase: glpQ2 (CFBS_0334), glpQ1 (CFBS_4072), CFBS_2410.
  sn-Glycerol 3-phosphate <=> Glycerone phosphate. sn-Glycerol 3-phosphate + NAD+ <=> Glycerone phosphate + NADH + H+ (R00842, EC 1.1.1.94). Catalysed by glycerol-3-phosphate dehydrogenase (NAD(P)+): CFBS_0588, gpdA2 (CFBS_3145).
  1-Acyl-sn-glycerol 3-phosphate => Phosphatidate. Phosphatidate + CoA <=> 1-Acyl-sn-glycerol 3-phosphate + Acyl-CoA (R02241, EC 2.3.1.51). Catalysed by 1-acyl-sn-glycerol-3-phosphate acyltransferase: CFBS_2310.
  sn-Glycerol 3-phosphate <=> Glycerone phosphate. sn-Glycerol 3-phosphate + NADP+ <=> Glycerone phosphate + NADPH + H+ (R00844, EC 1.1.1.94). Catalysed by glycerol-3-phosphate dehydrogenase (NAD(P)+): CFBS_0588, gpdA2.
  sn-Glycerol 3-phosphate <=> Glycerone phosphate. sn-Glycerol 3-phosphate + FAD <=> Glycerone phosphate + FADH2 (R00848, EC 1.1.5.3). Catalysed by glycerol-3-phosphate dehydrogenase: glpD2 (CFBS_3493), glpD1 (CFBS_2382).
  sn-Glycerol 3-phosphate => 1-Acyl-sn-glycerol 3-phosphate. sn-Glycerol 3-phosphate + Acyl-CoA <=> 1-Acyl-sn-glycerol 3-phosphate + CoA (R00851, EC 2.3.1.15). Catalysed by glycerol-3-phosphate O-acyltransferase: CFBS_1652, plsB2 (CFBS_2627).
  Phosphatidylethanolamine => Ethanolamine phosphate + 1,2-Diacyl-sn-glycerol. Phosphatidylethanolamine + H2O <=> 1,2-Diacyl-sn-glycerol + Ethanolamine phosphate (R02052, EC 3.1.4.3). Catalysed by phospholipase C: plcC, plcB, plcA.
  sn-Glycero-3-phosphoethanolamine => Ethanolamine + sn-Glycerol 3-phosphate. sn-Glycero-3-phosphoethanolamine + H2O <=> Ethanolamine + sn-Glycerol 3-phosphate (R01470, EC 3.1.4.46). Catalysed by glycerophosphoryl diester phosphodiesterase: glpQ2, glpQ1, CFBS_2410.
  CDP-diacylglycerol => Phosphatidate. CDP-diacylglycerol + H2O <=> CMP + Phosphatidate (R01797, EC 3.6.1.26). Catalysed by CDP-diacylglycerol pyrophosphatase: cdh (CFBS_2419).
  CDP-diacylglycerol => Phosphatidylglycerophosphate. CDP-diacylglycerol + sn-Glycerol 3-phosphate <=> CMP + Phosphatidylglycerophosphate (R01801, EC 2.7.8.5). Catalysed by CDP-diacylglycerol---glycerol-3-phosphate 3-phosphatidyltransferase: pgsA3 (CFBS_2899).
  Phosphatidylglycerol => 1,2-Diacyl-sn-glycerol + 1,2-Diacyl-sn-glycerol. Phosphatidylglycerol + H2O <=> 1,2-Diacyl-sn-glycerol + sn-Glycerol 3-phosphate (R02027, EC 3.1.4.3). Catalysed by phospholipase C: plcC, plcB, plcA.
  CDP-diacylglycerol + Phosphatidylglycerol => Cardiolipin. Phosphatidylglycerol + CDP-diacylglycerol <=> Cardiolipin + CMP (R02030, EC 2.7.8.41). Catalysed by cardiolipin synthase (CMP-forming): pgsA2 (CFBS_1914).

Modules complete in this genome:
  Phosphatidylethanolamine (PE) biosynthesis, PA => PS => PE (M00093)
